PS_utrecht_gapfilled_RCH2-N-Acetyl-D-glucosamine (NJPBioInfoProjects/bf768_final_project_psimiae_database): Inorganic Ion Transport and Metabolism
Organism: an organism or community that the file does not name
6 reactions and 30 genes.
The model file names no subsystems; reactions are grouped by the subsystem or pathway that their identifiers have in BiGG, VMH, KEGG or MetaCyc, so a group may be only a fragment of its pathway.

1. nitrite transport in via proton symport, reversible (rxn05625_c0)
   H+ [extracellular space] + Nitrite [extracellular space] <=> H+ [cytosol] + Nitrite [cytosol]
   Genes: PS417_15725

2. phosphate-transporting ATPase (rxn05145_c0), EC 3.6.3.27, 7.3.2.1
   H2O [cytosol] + ATP [cytosol] + Phosphate [extracellular space] => ADP [cytosol] + 2 Phosphate [cytosol] + H+ [cytosol]
   Genes: PS417_12700 and PS417_26325 and PS417_16750 and PS417_04105 and PS417_08380 and PS417_04375 and PS417_27900 and PS417_17490 and PS417_02675 and PS417_14415 and PS417_24265 and PS417_16240 and PS417_16235 and PS417_17775 and PS417_19150 and PS417_14135 and PS417_20635 and PS417_19075 and PS417_17985 and PS417_13100 and PS417_27480 and PS417_08080 and PS417_06595 and PS417_07545

3. Proton sodium antiport (rxn05209_c0)
   H+ [cytosol] + Na+ [extracellular space] <=> H+ [extracellular space] + Na+ [cytosol]
   Genes: PS417_13540 and PS417_06190 and PS417_26485 and PS417_08640 and PS417_10285

4. ATP phosphohydrolase (ferric-ion-transporting) (rxn05195_c0), EC 3.6.3.30
   H2O [cytosol] + ATP [cytosol] + fe3 [extracellular space] => ADP [cytosol] + Phosphate [cytosol] + H+ [cytosol] + fe3 [cytosol]

5. enterobactin Fe(III) binding (spontaneous) (rxn08502_e0)
   Enterobactin + fe3 => Fe-enterochlin  (extracellular space)

6. cobalt (Co+2) transport out via proton antiport (periplasm) (rxn08240_c0)
   H+ [cytosol] + Co2+ [extracellular space] => H+ [extracellular space] + Co2+ [cytosol]